Exchange and demand reactions in Achromobacter xylosoxidans
Subsystem of Achromobacter xylosoxidans GCA_001051055.1 (cristalzucsd/Achromobacter_xylosoxidans), a genome-scale metabolic model of Achromobacter xylosoxidans. It holds 356 reactions.

Boundary reactions, extracellular, both ways: Phosphate; CO2; Iron (Fe3+); H+; Manganese; Succinate; Fe2+; Zinc; Magnesium; Calcium; Nickel; Copper; Selenate; Co2+; H2O; Molybdate; Sulfate; Ammonium; Potassium; Sodium; Chloride; O2; Tungstate; Selenite.

Boundary reactions, extracellular, leaves the system: L-Methionine; L-Methionine Sulfoxide; N-Acetyl-D-glucosamine; Cellobiose; L-Carnitine; Hypoxanthine; L-Isoleucine; Choline; L-Lactate; L-Leucine; D-Gluconate; Nitrate; Ornithine; L-Glutamine; L-Proline; Glycerol; D-Mannose; Adenine; 4-Aminobutanoate; Acetate; 2-Oxoglutarate; L-Alanine; L-Arginine; L-Aspartate; Pyruvate; Thymidine; D-Ribose; L-Tyrosine; Cytidine; Deoxycytidine; Fumarate; D-Sorbitol; L-Glutamate; Guanine; Biotin; Putrescine; Spermidine; Thymine; Xanthosine; D-Glucose; Allantoin; Uracil; L-Valine; Xanthine; Deoxyguanosine; L-Arabinose; D-Fructose; D-Galactose; D-Xylose; Deoxyuridine; Formate; Glycine; Hydrogen; L-Lysine; L-Serine; Thiamin; L-Tryptophan; Deoxyinosine; FMN; Oxidized glutathione; Trimethylamine N-oxide; Acetaldehyde; Melibiose; Sucrose; Trehalose; Hexadecenoate (n-C16:1); D-Lactate; Tetradecenoate (n-C14:1); Hydrogen sulfide; Reduced glutathione; Meso-2,6-Diaminoheptanedioate; N-Acetylneuraminate; AMP; Dihydroxyacetone; L-Fucose; D-Methionine; L-tartrate; Taurine; Maltopentaose; D-Glyceraldehyde; D-Glucuronate; NMN; Urea; D-Fructose 6-phosphate; L-Rhamnose; Tetradecanoate (n-C14:0); Glycolate; D-Glucose 6-phosphate; 2-Dehydro-3-deoxy-D-gluconate; S-Methyl-L-methionine; D-Galactarate; L-Idonate; Indole; 3-hydroxycinnamic acid; Acetoacetate; N-Acetyl-D-mannosamine; D-Galacturonate; Adenosine; Inosine; Glycerol 3-phosphate; Butyrate (n-C4:0); Lactose; Octadecanoate (n-C18:0); Cob(I)alamin; Nicotinate; Deoxyadenosine; D-Serine; D-Glucosamine 6-phosphate; 1,5-Diaminopentane; Octadecenoate (n-C18:1); Cyanate; D-Galactonate; Glycine betaine; Sulfite; L-Ascorbate; Beta-Alanine; Agmatine; Myo-Inositol hexakisphosphate; Phosphonate; Hexanoate (n-C6:0); L-Lyxose; N-Acetylmuramate; Decanoate (n-C10:0); D-Allose; Octanoate (n-C8:0); Gamma-butyrobetaine; L-Xylulose; GDP; GTP; Trimethylamine; D-Fructuronate; Maltotriose; Cobinamide; Aerobactin; Coprogen; Methane; Adenosylcobalamin; Propionate (n-C3:0); Nitric oxide; Flavin adenine dinucleotide oxidized; Methanol; Fe(III)dicitrate; Fe(III)hydroxamate; Ferrichrome; Fe-enterobactin; Generic ferrioxamine-Fe-III; 3 AMP; Guanosine 3 phosphate; 3 UMP; (R)-Glycerate.

Boundary reactions, extracellular, leaves the system: (enterobacterial common antigen)x4 core oligosaccharide lipid A; D-Malate; Mercury charged 2; Protoheme; Methanesulfonate; 2',3'-Cyclic AMP; 2',3'-Cyclic GMP; 2',3'-Cyclic UMP; Sulfoacetate; Butanesulfonate; Ethanesulfonate; Tyramine; IMP; Fe(III)hydoxamate, unloaded; 2,3-diaminopropionate; Cadmium; Enterochelin; Ferrichrome minus Fe(III); Cys Gly; N,N'-diacetylchitobiose; GMP; Hydrogen peroxide; UMP; Pyridoxamine; Fructoselysine; Phosphoethanolamine KDO(2)-lipid (A); Hepta-acylated core oligosaccharide lipid A (E. coli); Ethanolamine; Hexadecanoate (n-C16:0); D-Glucarate; D-Alanine; D-Mannitol; Maltose; (R)-Pantothenate; L-Asparagine; Citrate; L-Malate; D-Glucosamine; Myo-Inositol; L-Phenylalanine; L-Threonine; Uridine; Dodecanoate (n-C12:0); Alpha-D-Ribose 5-phosphate; Glycerol 2-phosphate; Hepta-acylated KDO(2)-lipid (A); CMP; Maltohexaose; Cytosine; Ethanol; Sn-Glycero-3-phosphoethanolamine; Phenylacetaldehyde; L-Histidine; Dimethyl sulfoxide; (S)-Propane-1,2-diol; Phenylpropanoate; N-Acetyl-D-glucosamine 1-phosphate; Galactitol; D-Glucuronate 1-phosphate; L-Threonine O-3-phosphate; Formaldehyde; Pyridoxine; N-Acetyl-D-galactosamine; Sulfur dioxide; Dimethyl sulfide; N-Acetyl-D-galactosamine 1-phosphate; Hydrogen cyanide; Phosphotyrosine; UDP-N-acetyl-D-glucosamine; UDP-N-acetyl-D-galactosamine; UDPglucose; UDPgalactose; UDP-D-glucuronate; 1,4-alpha-D-glucan; O-Phospho-L-serine; Xanthosine 5'-phosphate; DAMP; DIMP C10H12N4O7P; Isethionic acid; Arsenite; Thiocyanate; Ferric 2,3-dihydroxybenzoylserine; Ferroxamine minus Fe(3); Sn-Glycero-3-phosphocholine; Glycerophosphoglycerol; Sn-Glycero-3-phospho-1-inositol; Glycerophosphoserine; Phenethylamine; 3,4-Dihydroxyphenylacetaldehyde; L-Cysteine; Guanosine; Orotate; 2(alpha-D-Mannosyl)-D-glycerate; L-methionine-R-sulfoxide; DGMP; 4-Hydroxyphenylacetaldehyde; 3-(3-hydroxy-phenyl)propionate; D-Mannose 6-phosphate; Thiosulfate; Nitrous oxide; Maltotetraose; D-Alanyl-D-alanine; DTMP; Lipoate; Pyridoxal; D-Glucose 1-phosphate; L-Prolinylglycine; Beta D-Galactose; DUMP; (R)-Propane-1,2-diol; Superoxide anion; Alpha-D-Galactose 1-phosphate; DCMP; 2',3'-Cyclic CMP; 3 CMP; Urate; Shikimate; Coprogen unloaded (no Fe(III)); Silver; D-Cysteine; O-Acetyl-L-serine; Cu+; Aerobactin minus Fe3; Dopamine; D-tartrate; L-Galactonate; L-Homoserine; D-Carnitine; L-alanine-D-glutamate-meso-2,6-diaminoheptanedioate-D-alanine; 5-Dehydro-D-gluconate; L-alanine-D-glutamate-meso-2,6-diaminoheptanedioate; Psicoselysine; N-Acetyl-D-glucosamine(anhydrous)N-Acetylmuramic acid; Propanal; L-alanine-D-glutamate; 5-Methylthio-D-ribose; L-alanine-L-glutamate; Tetracycline; Minocycline; Arbutin; D-Xylonate; (2R,4S)-2-methyl-2,3,3,4-tetrahydroxytetrahydrofuran; Doxorubicin; 2,3-Dihydroxypropane-1-sulfonate; Cesium ion; Fusidic acid; Methylphosphonic acid; Chloramphenicol; Novobiocin; 2 Deoxy D glucose.

Boundary reactions, extracellular, leaves the system: Sulphoquinovose; 4-aminobenzoyl-glutamate; Rifampin; 1-O-methyl-Beta-D-glucuronate; Quinate; 3-Hydroxypropanoate; 2-Oxobutanoate; Glyoxylate; Glycogen; Gamma-glutamyl-gamma aminobutyric acid; 4-Hydroxybenzoate; Oxalate; N-Acetyl-L-glutamate; D-Glutamate; L-Citrulline; Hydroxylamine; Gly asp L; Gly glu L; L alanylglycine; Gly pro L; Ala L asp L; Ala Gln; Ala L glu L; Ala His; Ala Leu; Ala L Thr L; Gly asn L; Gly Gln; Gly Met; Met L ala L.

Boundary reactions, cytoplasm, leaves the system: Uracil.

Boundary reactions, extracellular, closed by default: Nitrite.